neolinustatin bioactivation in an organism or community that the file does not name
Subsystem of C_beijerinckii_13821 (DriesClose/Validation-PaRMMoSaHN), a genome-scale metabolic model of an organism or community that the file does not name. It holds 15 reactions and 14 genes.

1. cellobiose glucohydrolase, EC 3.2.1.21
   H2O + CELB => 2 beta-D-Glucose  (cytosol)
   Genes: EGBHEG_06150 or EGBHEG_06940 or EGBHEG_07695 or EGBHEG_07935 or EGBHEG_08315 or EGBHEG_08360 or EGBHEG_08370 or EGBHEG_11200 or EGBHEG_11425 or EGBHEG_12800 or EGBHEG_13035 or EGBHEG_15260 or EGBHEG_20945 or EGBHEG_26220

2. cellobiose glucohydrolase, EC 3.2.1.21
   H2O + CELB => 2 D-Glucose  (cytosol)
   Genes: EGBHEG_06150 or EGBHEG_06940 or EGBHEG_07695 or EGBHEG_07935 or EGBHEG_08315 or EGBHEG_08360 or EGBHEG_08370 or EGBHEG_11200 or EGBHEG_11425 or EGBHEG_12800 or EGBHEG_13035 or EGBHEG_15260 or EGBHEG_20945 or EGBHEG_26220

3. beta-glucosidase (methyl-alpha-D-glucoside), EC 3.2.1.21
   H2O + alpha-Methyl-D-glucoside <=> D-Glucose + Methanol  (cytosol)
   Genes: EGBHEG_06150 or EGBHEG_06940 or EGBHEG_07695 or EGBHEG_07935 or EGBHEG_08315 or EGBHEG_08360 or EGBHEG_08370 or EGBHEG_11200 or EGBHEG_11425 or EGBHEG_12800 or EGBHEG_13035 or EGBHEG_15260 or EGBHEG_20945 or EGBHEG_26220

4. beta-glucosidase, EC 3.2.1.21
   H2O + beta-Methylglucoside <=> D-Glucose + Methanol  (cytosol)
   Genes: EGBHEG_06150 or EGBHEG_06940 or EGBHEG_07695 or EGBHEG_07935 or EGBHEG_08315 or EGBHEG_08360 or EGBHEG_08370 or EGBHEG_11200 or EGBHEG_11425 or EGBHEG_12800 or EGBHEG_13035 or EGBHEG_15260 or EGBHEG_20945 or EGBHEG_26220

5. beta-D-Glucosyl-2-coumarinate glucohydrolase, EC 3.2.1.21
   H2O + beta-D-Glucosyl-2-coumarinate => D-Glucose + 2-Coumarinate  (cytosol)
   Genes: EGBHEG_06150 or EGBHEG_06940 or EGBHEG_07695 or EGBHEG_07935 or EGBHEG_08315 or EGBHEG_08360 or EGBHEG_08370 or EGBHEG_11200 or EGBHEG_11425 or EGBHEG_12800 or EGBHEG_13035 or EGBHEG_15260 or EGBHEG_20945 or EGBHEG_26220

6. D-Glucoside glucohydrolase, EC 3.2.1.21
   H2O + D-Glucoside => D-Glucose + ROH  (cytosol)
   Genes: EGBHEG_06150 or EGBHEG_06940 or EGBHEG_07695 or EGBHEG_07935 or EGBHEG_08315 or EGBHEG_08360 or EGBHEG_08370 or EGBHEG_11200 or EGBHEG_11425 or EGBHEG_12800 or EGBHEG_13035 or EGBHEG_15260 or EGBHEG_20945 or EGBHEG_26220

7. Cyanoglycoside glucohydrolase, EC 3.2.1.21
   H2O + Cyanoglycoside => D-Glucose + Cyanohydrin  (cytosol)
   Genes: EGBHEG_06150 or EGBHEG_06940 or EGBHEG_07695 or EGBHEG_07935 or EGBHEG_08315 or EGBHEG_08360 or EGBHEG_08370 or EGBHEG_11200 or EGBHEG_11425 or EGBHEG_12800 or EGBHEG_13035 or EGBHEG_15260 or EGBHEG_20945 or EGBHEG_26220

8. cellobiose glucohydrolase, EC 3.2.1.21
   H2O + beta-Cellobiose => 2 beta-D-Glucose  (cytosol)
   Genes: EGBHEG_06150 or EGBHEG_06940 or EGBHEG_07695 or EGBHEG_07935 or EGBHEG_08315 or EGBHEG_08360 or EGBHEG_08370 or EGBHEG_11200 or EGBHEG_11425 or EGBHEG_12800 or EGBHEG_13035 or EGBHEG_15260 or EGBHEG_20945 or EGBHEG_26220

9. cellobiose glucohydrolase, EC 3.2.1.21
   H2O + alpha-Cellobiose => 2 ALPHA-D-GLUCOSE  (cytosol)
   Genes: EGBHEG_06150 or EGBHEG_06940 or EGBHEG_07695 or EGBHEG_07935 or EGBHEG_08315 or EGBHEG_08360 or EGBHEG_08370 or EGBHEG_11200 or EGBHEG_11425 or EGBHEG_12800 or EGBHEG_13035 or EGBHEG_15260 or EGBHEG_20945 or EGBHEG_26220

10. Cyanoglycoside glucohydrolase, EC 3.2.1.21
   H2O + Cyanoglycoside => beta-D-Glucose + Cyanohydrin  (cytosol)
   Genes: EGBHEG_06150 or EGBHEG_06940 or EGBHEG_07695 or EGBHEG_07935 or EGBHEG_08315 or EGBHEG_08360 or EGBHEG_08370 or EGBHEG_11200 or EGBHEG_11425 or EGBHEG_12800 or EGBHEG_13035 or EGBHEG_15260 or EGBHEG_20945 or EGBHEG_26220

11. Cyanoglycoside glucohydrolase, EC 3.2.1.21
   H2O + Cyanoglycoside => Cyanohydrin + ALPHA-D-GLUCOSE  (cytosol)
   Genes: EGBHEG_06150 or EGBHEG_06940 or EGBHEG_07695 or EGBHEG_07935 or EGBHEG_08315 or EGBHEG_08360 or EGBHEG_08370 or EGBHEG_11200 or EGBHEG_11425 or EGBHEG_12800 or EGBHEG_13035 or EGBHEG_15260 or EGBHEG_20945 or EGBHEG_26220

12. beta-D-Glucosyl-2-coumarinate glucohydrolase, EC 3.2.1.21
   H2O + beta-D-Glucosyl-2-coumarinate => beta-D-Glucose + 2-Coumarinate  (cytosol)
   Genes: EGBHEG_06150 or EGBHEG_06940 or EGBHEG_07695 or EGBHEG_07935 or EGBHEG_08315 or EGBHEG_08360 or EGBHEG_08370 or EGBHEG_11200 or EGBHEG_11425 or EGBHEG_12800 or EGBHEG_13035 or EGBHEG_15260 or EGBHEG_20945 or EGBHEG_26220

13. beta-D-Glucosyl-2-coumarinate glucohydrolase, EC 3.2.1.21
   H2O + beta-D-Glucosyl-2-coumarinate => 2-Coumarinate + ALPHA-D-GLUCOSE  (cytosol)
   Genes: EGBHEG_06150 or EGBHEG_06940 or EGBHEG_07695 or EGBHEG_07935 or EGBHEG_08315 or EGBHEG_08360 or EGBHEG_08370 or EGBHEG_11200 or EGBHEG_11425 or EGBHEG_12800 or EGBHEG_13035 or EGBHEG_15260 or EGBHEG_20945 or EGBHEG_26220

14. 1,4-beta-D-Glucan glucohydrolase, EC 3.2.1.21
   H2O + Cellulose => beta-D-Glucose  (cytosol)
   Genes: EGBHEG_06150 or EGBHEG_06940 or EGBHEG_07695 or EGBHEG_07935 or EGBHEG_08315 or EGBHEG_08360 or EGBHEG_08370 or EGBHEG_11200 or EGBHEG_11425 or EGBHEG_12800 or EGBHEG_13035 or EGBHEG_15260 or EGBHEG_20945 or EGBHEG_26220

15. Extracellular cellulose degradation, EC 3.2.1.21
   499 H2O + Cellulose-e0 => 500 D-Glucose  (extracellular space)
   Genes: EGBHEG_06150 or EGBHEG_06940 or EGBHEG_07695 or EGBHEG_07935 or EGBHEG_08315 or EGBHEG_08360 or EGBHEG_08370 or EGBHEG_11200 or EGBHEG_11425 or EGBHEG_12800 or EGBHEG_13035 or EGBHEG_15260 or EGBHEG_20945 or EGBHEG_26220

Genes: EGBHEG_06150, EGBHEG_06940, EGBHEG_07695, EGBHEG_07935, EGBHEG_08315, EGBHEG_08360, EGBHEG_08370, EGBHEG_11200, EGBHEG_11425, EGBHEG_12800, EGBHEG_13035, EGBHEG_15260, EGBHEG_20945, EGBHEG_26220